One subsystem of 2015_08_04_model (marichards/methanococcus), a genome-scale metabolic model of an organism or community that the file does not name: 3 reactions and 1 gene.

1. Dimethylallyl-diphosphate:isopentenyl-diphosphate, EC 2.5.1.1, 2.5.1.10, 2.5.1.29
   Isopentenyldiphosphate + DMAPP <-> PPi + Geranyldiphosphate  (cytosol)
   Genes: mmp0045 and mmp0045 and mmp0045

2. Geranyl-diphosphate:isopentenyl-diphosphate geranyltrans-transferase, EC 2.5.1.1, 2.5.1.10, 2.5.1.29
   Isopentenyldiphosphate + Geranyldiphosphate <-> PPi + Farnesyldiphosphate  (cytosol)
   Genes: mmp0045 and mmp0045 and mmp0045

3. trans,trans-Farnesyl-diphosphate:isopentenyl-diphosphate, EC 2.5.1.29
   Isopentenyldiphosphate + Farnesyldiphosphate -> PPi + Geranylgeranyl_diphosphate  (cytosol)
   Genes: mmp0045

Subsystem: Archaeal Lipids